Peptide metabolism in Lactococcus raffinolactis 4877
Subsystem of AGORA 1.03 Lactococcus raffinolactis 4877, a genome-scale metabolic model of Lactococcus raffinolactis 4877. It holds 18 reactions and 2 genes.

1. Hydrolysis of L-alanyl-L-aspartate
   L-alanyl-L-aspartate + H2O ⇌ L-alanine + L-aspartate(1-)  (cytosol)
   Genes: g.25584.CDS.516 or g.25584.CDS.990

2. Hydrolysis of L-alanyl-L-glutamine
   L-alanyl-L-glutamine + H2O ⇌ L-alanine + L-glutamine  (cytosol)
   Genes: g.25584.CDS.516 or g.25584.CDS.990

3. Hydrolysis of L-alanyl-L-glutamate
   L-alanyl-L-glutamate + H2O ⇌ L-alanine + L-glutamate(1-)  (cytosol)
   Genes: g.25584.CDS.516 or g.25584.CDS.990

4. Hydrolysis of L-alanylglycine
   L-alanylglycine + H2O ⇌ L-alanine + Glycine  (cytosol)
   Genes: g.25584.CDS.516 or g.25584.CDS.990

5. Hydrolysis of L-alanyl-L-histidine
   L-alanyl-L-histidine + H2O ⇌ L-alanine + L-histidine  (cytosol)
   Genes: g.25584.CDS.516 or g.25584.CDS.990

6. Hydrolysis of L-alanyl-L-leucine
   L-alanyl-L-leucine + H2O ⇌ L-alanine + L-leucine  (cytosol)
   Genes: g.25584.CDS.516 or g.25584.CDS.990

7. Hydrolysis of L-alanyl-L-threonine
   L-alanyl-L-threonine + H2O ⇌ L-alanine + L-threonine  (cytosol)
   Genes: g.25584.CDS.516 or g.25584.CDS.990

8. Hydrolysis of L-methionyl-L-alanine
   H2O + L-methionyl-L-alanine ⇌ L-alanine + L-methionine  (cytosol)
   Genes: g.25584.CDS.516 or g.25584.CDS.990

9. Hydrolysis of Glycyl-L-methionine
   Glycyl-L-methionine + H2O ⇌ Glycine + L-methionine  (cytosol)
   Genes: g.25584.CDS.516 or g.25584.CDS.990

10. Hydrolysis of Glycyl-L-asparagine
   Glycyl-L-asparagine + H2O ⇌ L-asparagine + Glycine  (cytosol)
   Genes: g.25584.CDS.516 or g.25584.CDS.990

11. Hydrolysis of Glycyl-L-aspartate
   Glycyl-L-aspartate + H2O ⇌ L-aspartate(1-) + Glycine  (cytosol)
   Genes: g.25584.CDS.516 or g.25584.CDS.990

12. Hydrolysis of Glycyl-L-glutamine
   Glycyl-L-glutamine + H2O ⇌ L-glutamine + Glycine  (cytosol)
   Genes: g.25584.CDS.516 or g.25584.CDS.990

13. Hydrolysis of Glycyl-L-glutamate
   Glycyl-L-glutamate + H2O ⇌ L-glutamate(1-) + Glycine  (cytosol)
   Genes: g.25584.CDS.516 or g.25584.CDS.990

14. Hydrolysis of Glycylleucine, EC 3.4.11.2
   Glycylleucine + H2O ⇌ Glycine + L-leucine  (cytosol)
   Genes: g.25584.CDS.516 or g.25584.CDS.990

15. Hydrolysis of Glycylphenylalanine, EC 3.4.11.2, 3.4.13
   Glycylphenylalanine + H2O ⇌ Glycine + L-phenylalanine  (cytosol)
   Genes: g.25584.CDS.516 or g.25584.CDS.990

16. Hydrolysis of Prolylglycine, EC 3.4.13.18
   Glycylproline + H2O ⇌ Glycine + L-proline  (cytosol)
   Genes: g.25584.CDS.516 or g.25584.CDS.990

17. Hydrolysis of Glycyl-L-tyrosine
   Glycyl-L-tyrosine + H2O ⇌ Glycine + L-tyrosine  (cytosol)
   Genes: g.25584.CDS.516 or g.25584.CDS.990

18. Gly-Cys aminopeptidase
   Gly-Cys + H2O → L-cysteine + Glycine  (cytosol)
   Genes: g.25584.CDS.516 or g.25584.CDS.990

Genes: g.25584.CDS.516, g.25584.CDS.990